Cardiolipin Biosynthesis CL(10:0/15:0/15:1(9Z)/24:0) (SMP0003994, PW004792)

Organism: Saccharomyces cerevisiae
Category: Metabolite Pathway / Metabolic

Summary
The biosynthesis of cardiolipin (CL) begins in the endoplasmic reticulum. Glycerone phosphate interacts with an NADPH resulting in the release of NADP and glycerol 3-phosphate. Glycerol 3-phosphate reacts with glycerol-3-phosphate O-acyltransferase resulting in the release of 1-acyl-sn-glycerol 3-phosphate (lysophosphatidic acid or LysoPA). The resulting compound reacts with an acyl-CoA via lysophosphatidate acyltransferase, resulting in the release of a phosphatidic acid (PA or 1,2-diacyl-sn-glycerol 3-phosphate). Phosphatidic acid is transported to the mitochondrial outer membrane. Once in, it gets transported into the mitochondrial inner membrane. The phosphatidic acid reacts with cytidine triphosphate through a phosphatidate cytidyltransferase resulting in the release of a CDP-diacylglycerol (CDP-DG). The resulting compound reacts with a glycerol 3-phosphate through a CDP-diacylglycerol-glycerol-3-phosphate 3-phosphatidyltransferase resulting in the release of cytidine monophosphate and phosphatidylglycerophosphate (PGP). PGP reacts with phosphatidylglycerophosphatase GEP4 resulting in the release of phosphatidylglycerol (PG). PG reacts with a CDP-DG through a cardiolipin synthase resulting in the release of CL and cytidine monophosphate. Cardiolipin remodelling begins with the removal of an acyl chain to form 1-monolysocardiolipin (1-MLCL) via the lipase Cld1p. This is followed by the enzyme Taz1p transferring an acyl chain from a phospholipid (e.g. phosphatidylcholine) to reform cardiolipin.

Reactions and transport
1. Hydrogen Ion + Glycerone phosphate + NADPH => NADP + Glycerol 3-phosphate
2. (2E)-Hexadecenoyl-CoA + Glycerol 3-phosphate => Coenzyme A + 1-palmitoylglycerol 3-phosphate; enzyme: Glycerol-3-phosphate O-acyltransferase (GPT2, SCT1)
3. Palmityl-CoA + 1-palmitoylglycerol 3-phosphate => Coenzyme A + PA(10:0/15:0); enzyme: oleoyl-CoA: lysophosphatidate acyltransferase (LOA1, ALE1, TGL4, SLC1, TGL5)
4. Transport: PA(10:0/15:0) [Endoplasmic Reticulum] => PA(10:0/15:0) [Mitochondrial Outer Membrane]; transporter: ERMES COMPLEX (MMM1, MDM12, MDM10, MDM34)
5. Transport: PA(10:0/15:0) [Mitochondrial Outer Membrane] => PA(10:0/15:0) [Inner Membrane]; transporter: Ups1/Mdm35p heterodimer (UPS1, MDM35)
6. PA(10:0/15:0) + Cytidine triphosphate + Hydrogen Ion => CDP-DG(10:0/15:0) + Pyrophosphate; enzyme: Phosphatidate cytidylyltransferase (CDS1, TAM41); EC 2.7.7.41
7. CDP-DG(10:0/15:0) + Glycerol 3-phosphate => Cytidine monophosphate + PGP(16:0/16:0) + Hydrogen Ion; enzyme: CDP-diacylglycerol--glycerol-3-phosphate 3-phosphatidyltransferase (PGS1); EC 2.7.8.5
8. Water + PGP(16:0/16:0) => PG(16:0/16:0) + Phosphate; enzyme: Phosphatidylglycerophosphatase GEP4, mitochondrial (GEP4); EC 3.1.3.27
9. PG(16:0/16:0) + CDP-DG(15:1(9Z)/24:0) => Cytidine monophosphate + Hydrogen Ion + CL(10:0/15:0/15:1(9Z)/24:0); enzyme: Cardiolipin synthase (CMP-forming) (CRD1); EC 2.7.8.41
10. CL(10:0/15:0/15:1(9Z)/24:0) => CL(10:0/15:0/15:1(9Z)/24:0) (the change is not specified)
11. CL(10:0/15:0/15:1(9Z)/24:0) => 1-MLCL(0:0/10:0/15:0/15:1(9Z)); enzyme: lipase Cldp1 (CENPK1137D_3078)
12. 1-MLCL(0:0/10:0/15:0/15:1(9Z)) => 2-MLCL(10:0/15:0/15:1(9Z)/0:0)
13. 2-MLCL(10:0/15:0/15:1(9Z)/0:0) => 2-MLCL(10:0/15:0/15:1(9Z)/0:0) (the change is not specified)
14. 2-MLCL(10:0/15:0/15:1(9Z)/0:0) => CL(10:0/15:0/15:1(9Z)/24:0); enzyme: transacylase Taz1p (CENPK1137D_1833)

Proteins
Glycerol-3-phosphate O-acyltransferase 2 (GPT2, P36148); Glycerol-3-phosphate O-acyltransferase 1 (SCT1, P32784); acyl-CoA:lyso-phospholipid acyltransferase (ALE1, Q08548); Probable 1-acyl-sn-glycerol-3-phosphate acyltransferase (SLC1, P33333); Lipase 4 (TGL4, P36165); Lysophosphatidic acid:oleoyl-CoA acyltransferase 1 (LOA1, Q06508); Lipase 5 (TGL5, Q12043); CDP-diacylglycerol--glycerol-3-phosphate 3-phosphatidyltransferase (PGS1, P25578); Phosphatidate cytidylyltransferase, mitochondrial (TAM41, P53230); Phosphatidylglycerophosphatase GEP4, mitochondrial (GEP4, P38812); Protein UPS1, mitochondrial (UPS1, Q05776); Mitochondrial distribution and morphology protein 34 (MDM34, P53083); Phosphatidate cytidylyltransferase (CDS1, P38221); Mitochondrial distribution and morphology protein 35 (MDM35, O60200); Maintenance of mitochondrial morphology protein 1 (MMM1, P41800); Mitochondrial distribution and morphology protein 10 (MDM10, P18409); Mitochondrial distribution and morphology protein 12 (MDM12, Q92328); Cardiolipin synthase (CMP-forming) (CRD1, Q07560); lipase Cldp1 (CENPK1137D_3078, N1P9W4); transacylase Taz1p (CENPK1137D_1833, N1NWI7)

Metabolites
(2E)-Hexadecenoyl-CoA; 1-MLCL(0:0/10:0/15:0/15:1(9Z)); 1-palmitoylglycerol 3-phosphate; 2-MLCL(10:0/15:0/15:1(9Z)/0:0); CDP-DG(10:0/15:0); CDP-DG(15:1(9Z)/24:0); CL(10:0/15:0/15:1(9Z)/24:0); Coenzyme A; Cytidine monophosphate; Cytidine triphosphate; Glycerol 3-phosphate; Glycerone phosphate; Hydrogen Ion; NADP; NADPH; PA(10:0/15:0); PG(16:0/16:0); PGP(16:0/16:0); Palmityl-CoA; Phosphate; Pyrophosphate; Water

References
PMID 8196651, PMID 7961476, PMID 15210723, PMID 7476212, PMID 8789261, PMID 9169874, PMID 11544256, PMID 8196765, PMID 24374639, PMID 7608137, PMID 1332308, PMID 8972579, PMID 8203164